Metabolic pathways - Arcanobacterium pinnipediorum (part 1 of 3)
KEGG pathway apii01100
Organism: Arcanobacterium pinnipediorum (Prokaryotes > Bacteria > Actinomycetota > Arcanobacterium)
Projected from a reference pathway through KEGG orthologs, so not all of it need apply to this organism.
Class: Pathway map

## Citrate cycle (TCA cycle, Krebs cycle) (module M00009, complete in this genome)
1. Acetyl-CoA + Oxaloacetate <=> Citrate. Citrate + CoA <=> Acetyl-CoA + H2O + Oxaloacetate (R00351, EC 2.3.3.1). Catalysed by citrate synthase: NG665_07045.
2. Citrate <=> Isocitrate. Citrate <=> cis-Aconitate + H2O (R01325, EC 4.2.1.3). Catalysed by aconitate hydratase A / 2-methylisocitrate dehydratase: acnA (NG665_03990). Then: Isocitrate <=> cis-Aconitate + H2O (R01900, EC 4.2.1.3). Catalysed by aconitate hydratase A / 2-methylisocitrate dehydratase: acnA. Alternatively: Citrate <=> Isocitrate (R01324, EC 4.2.1.3). Catalysed by aconitate hydratase A / 2-methylisocitrate dehydratase: acnA.
3. Isocitrate <=> 2-Oxoglutarate. Isocitrate + NADP+ <=> Oxalosuccinate + NADPH + H+ (R01899, EC 1.1.1.42). Catalysed by isocitrate dehydrogenase: NG665_07135. Then: Oxalosuccinate <=> 2-Oxoglutarate + CO2 (R00268, EC 1.1.1.42). Catalysed by isocitrate dehydrogenase: NG665_07135. Alternatively: Isocitrate + NADP+ <=> 2-Oxoglutarate + CO2 + NADPH + H+ (R00267, EC 1.1.1.42). Catalysed by isocitrate dehydrogenase: NG665_07135.
4. 2-Oxoglutarate + Enzyme N6-(lipoyl)lysine => [Dihydrolipoyllysine-residue succinyltransferase] S-succinyldihydrolipoyllysine. 2-Oxoglutarate + Thiamin diphosphate <=> 3-Carboxy-1-hydroxypropyl-ThPP + CO2 (R00621, EC 1.2.4.2). Catalysed by multifunctional 2-oxoglutarate metabolism enzyme: NG665_01520. Then: 3-Carboxy-1-hydroxypropyl-ThPP + Enzyme N6-(lipoyl)lysine <=> [Dihydrolipoyllysine-residue succinyltransferase] S-succinyldihydrolipoyllysine + Thiamin diphosphate (R03316, EC 1.2.4.2). Catalysed by multifunctional 2-oxoglutarate metabolism enzyme: NG665_01520. Alternatively: 2-Oxoglutarate + Enzyme N6-(lipoyl)lysine <=> [Dihydrolipoyllysine-residue succinyltransferase] S-succinyldihydrolipoyllysine + CO2 (R01700, EC 1.2.4.2). Catalysed by multifunctional 2-oxoglutarate metabolism enzyme: NG665_01520.
5. [Dihydrolipoyllysine-residue succinyltransferase] S-succinyldihydrolipoyllysine => Succinyl-CoA + Enzyme N6-(dihydrolipoyl)lysine. Succinyl-CoA + Enzyme N6-(dihydrolipoyl)lysine <=> CoA + [Dihydrolipoyllysine-residue succinyltransferase] S-succinyldihydrolipoyllysine (R02570, EC 2.3.1.61). Catalysed by multifunctional 2-oxoglutarate metabolism enzyme: NG665_01520.
6. Enzyme N6-(dihydrolipoyl)lysine <=> Enzyme N6-(lipoyl)lysine. Enzyme N6-(dihydrolipoyl)lysine + NAD+ <=> Enzyme N6-(lipoyl)lysine + NADH + H+ (R07618, EC 1.8.1.4). Catalysed by dihydrolipoyl dehydrogenase: lpdA (NG665_03740).
7. Succinyl-CoA <=> Succinate. ATP + Succinate + CoA <=> ADP + Orthophosphate + Succinyl-CoA (R00405, EC 6.2.1.5). Catalysed by succinyl-CoA synthetase alpha subunit: sucD (NG665_06295); succinyl-CoA synthetase beta subunit: sucC (NG665_06300).
8. Succinate <=> Fumarate. Quinone + Succinate <=> Hydroquinone + Fumarate (R02164, EC 1.3.5.1). Catalysed by succinate dehydrogenase flavoprotein subunit: NG665_06585; succinate dehydrogenase iron-sulfur subunit: NG665_06580; succinate dehydrogenase cytochrome b subunit: NG665_06590.
9. Fumarate <=> (S)-Malate. (S)-Malate <=> Fumarate + H2O (R01082, EC 4.2.1.2). Catalysed by fumarate hydratase, class II: NG665_06535.
10. (S)-Malate <=> Oxaloacetate. (S)-Malate + NAD+ <=> Oxaloacetate + NADH + H+ (R00342, EC 1.1.1.37). Catalysed by malate dehydrogenase: NG665_06260.

## Glycolysis (Embden-Meyerhof pathway), glucose => pyruvate (module M00001, complete in this genome)
1. alpha-D-Glucose <=> alpha-D-Glucose 6-phosphate. ATP + alpha-D-Glucose <=> ADP + alpha-D-Glucose 6-phosphate (R01786, EC 2.7.1.2). Catalysed by glucokinase: NG665_00155, NG665_01425. Alternatively: Polyphosphate + alpha-D-Glucose <=> Polyphosphate + alpha-D-Glucose 6-phosphate (R02189, EC 2.7.1.63). Catalysed by polyphosphate glucokinase: NG665_03690, NG665_06650.
2. alpha-D-Glucose 6-phosphate <=> D-Fructose 6-phosphate (R13199, EC 5.3.1.9). Catalysed by glucose-6-phosphate isomerase: pgi (NG665_06265).
3. D-Fructose 6-phosphate <=> D-Fructose 1,6-bisphosphate. ATP + D-Fructose 6-phosphate <=> ADP + D-Fructose 1,6-bisphosphate (R00756, EC 2.7.1.11). Catalysed by 6-phosphofructokinase 1: NG665_06275.
4. D-Fructose 1,6-bisphosphate <=> Glycerone phosphate + D-Glyceraldehyde 3-phosphate (R01068, EC 4.1.2.13). Catalysed by fructose-bisphosphate aldolase, class II: fbaA (NG665_00810).
5. Glycerone phosphate <=> D-Glyceraldehyde 3-phosphate. D-Glyceraldehyde 3-phosphate <=> Glycerone phosphate (R01015, EC 5.3.1.1). Catalysed by triosephosphate isomerase (TIM): tpiA (NG665_04430).
6. D-Glyceraldehyde 3-phosphate <=> 3-Phospho-D-glyceroyl phosphate. D-Glyceraldehyde 3-phosphate + Orthophosphate + NAD+ <=> 3-Phospho-D-glyceroyl phosphate + NADH + H+ (R01061, EC 1.2.1.12). Catalysed by glyceraldehyde 3-phosphate dehydrogenase (phosphorylating): gap (NG665_04440).
7. 3-Phospho-D-glyceroyl phosphate <=> 3-Phospho-D-glycerate. ATP + 3-Phospho-D-glycerate <=> ADP + 3-Phospho-D-glyceroyl phosphate (R01512, EC 2.7.2.3). Catalysed by phosphoglycerate kinase: NG665_04435.
8. 3-Phospho-D-glycerate <=> 2-Phospho-D-glycerate. 2-Phospho-D-glycerate <=> 3-Phospho-D-glycerate (R01518, EC 5.4.2.11). Catalysed by 2,3-bisphosphoglycerate-dependent phosphoglycerate mutase: NG665_07905.
9. 2-Phospho-D-glycerate <=> Phosphoenolpyruvate. 2-Phospho-D-glycerate <=> Phosphoenolpyruvate + H2O (R00658, EC 4.2.1.11). Catalysed by enolase 1/2/3: eno (NG665_07450).
10. Phosphoenolpyruvate <=> Pyruvate. ATP + Pyruvate <=> ADP + Phosphoenolpyruvate (R00200, EC 2.7.1.40). Catalysed by pyruvate kinase: pyk (NG665_04525).

## Deoxyribonucleotide biosynthesis, ADP/GDP/CDP/UDP => dATP/dGTP/dCTP/dUTP (module M00053, complete in this genome)
1. ADP <=> dADP. dADP + Thioredoxin disulfide + H2O <=> Thioredoxin + ADP (R02017, EC 1.17.4.1). Catalysed by ribonucleoside-diphosphate reductase alpha chain: nrdE (NG665_00420); ribonucleoside-diphosphate reductase beta chain: nrdF (NG665_00430).
2. dADP <=> dATP. ATP + dADP <=> ADP + dATP (R01137, EC 2.7.4.6). Catalysed by nucleoside-diphosphate kinase: ndk (NG665_02765).
3. New starting compound: GDP <=> dGDP. dGDP + Thioredoxin disulfide + H2O <=> GDP + Thioredoxin (R02019, EC 1.17.4.1). Catalysed by ribonucleoside-diphosphate reductase alpha chain: nrdE; ribonucleoside-diphosphate reductase beta chain: nrdF.
4. dGDP <=> dGTP. ATP + dGDP <=> ADP + dGTP (R01857, EC 2.7.4.6). Catalysed by nucleoside-diphosphate kinase: ndk.
5. New starting compound: CDP <=> dCDP. dCDP + Thioredoxin disulfide + H2O <=> Thioredoxin + CDP (R02024, EC 1.17.4.1). Catalysed by ribonucleoside-diphosphate reductase alpha chain: nrdE; ribonucleoside-diphosphate reductase beta chain: nrdF.
6. dCDP <=> dCTP. ATP + dCDP <=> ADP + dCTP (R02326, EC 2.7.4.6). Catalysed by nucleoside-diphosphate kinase: ndk.
7. New starting compound: UDP <=> dUDP. dUDP + Thioredoxin disulfide + H2O <=> Thioredoxin + UDP (R02018, EC 1.17.4.1). Catalysed by ribonucleoside-diphosphate reductase alpha chain: nrdE; ribonucleoside-diphosphate reductase beta chain: nrdF.
8. dUDP <=> dUTP. ATP + dUDP <=> ADP + dUTP (R02331, EC 2.7.4.6). Catalysed by nucleoside-diphosphate kinase: ndk.

## Guanine ribonucleotide biosynthesis, IMP => GDP,GTP (module M00050, complete in this genome)
1. IMP <=> Xanthosine 5'-phosphate. IMP + NAD+ + H2O <=> Xanthosine 5'-phosphate + NADH + H+ (R01130, EC 1.1.1.205). Catalysed by IMP dehydrogenase: NG665_06540, NG665_06550.
2. Xanthosine 5'-phosphate <=> GMP. ATP + Xanthosine 5'-phosphate + Ammonia <=> AMP + Diphosphate + GMP (R01230, EC 6.3.5.2). Catalysed by GMP synthase (glutamine-hydrolysing): guaA (NG665_06500). Alternatively: ATP + Xanthosine 5'-phosphate + L-Glutamine + H2O <=> AMP + Diphosphate + GMP + L-Glutamate (R01231, EC 6.3.5.2). Catalysed by GMP synthase (glutamine-hydrolysing): guaA.
3. GMP <=> GDP. ATP + GMP <=> ADP + GDP (R00332, EC 2.7.4.8). Catalysed by guanylate kinase: gmk (NG665_04265).
4. GDP <=> GTP. ATP + GDP <=> ADP + GTP (R00330, EC 2.7.4.6). Catalysed by nucleoside-diphosphate kinase: ndk.

## Coenzyme A biosynthesis, pantothenate => CoA (module M00120, complete in this genome)
1. Pantothenate <=> D-4'-Phosphopantothenate. ATP + Pantothenate <=> ADP + D-4'-Phosphopantothenate (R03018, EC 2.7.1.33). Catalysed by type I pantothenate kinase: coaA (NG665_06625).
2. D-4'-Phosphopantothenate <=> (R)-4'-Phosphopantothenoyl-L-cysteine. CTP + D-4'-Phosphopantothenate + L-Cysteine <=> CMP + Diphosphate + (R)-4'-Phosphopantothenoyl-L-cysteine (R04231, EC 6.3.2.5). Catalysed by phosphopantothenoylcysteine decarboxylase / phosphopantothenate---cysteine ligase: coaBC (NG665_04275).
3. (R)-4'-Phosphopantothenoyl-L-cysteine <=> Pantetheine 4'-phosphate. (R)-4'-Phosphopantothenoyl-L-cysteine <=> Pantetheine 4'-phosphate + CO2 (R03269, EC 4.1.1.36). Catalysed by phosphopantothenoylcysteine decarboxylase / phosphopantothenate---cysteine ligase: coaBC.
4. Pantetheine 4'-phosphate <=> Dephospho-CoA. ATP + Pantetheine 4'-phosphate <=> Diphosphate + Dephospho-CoA (R03035, EC 2.7.7.3). Catalysed by pantetheine-phosphate adenylyltransferase: coaD (NG665_05465).
5. Dephospho-CoA <=> CoA. ATP + Dephospho-CoA <=> ADP + CoA (R00130, EC 2.7.1.24). Catalysed by dephospho-CoA kinase: coaE (NG665_04490).

## Adenine ribonucleotide biosynthesis, IMP => ADP,ATP (module M00049, complete in this genome)
1. IMP <=> N6-(1,2-Dicarboxyethyl)-AMP. GTP + IMP + L-Aspartate <=> GDP + Orthophosphate + N6-(1,2-Dicarboxyethyl)-AMP (R01135, EC 6.3.4.4). Catalysed by adenylosuccinate synthase: NG665_05870.
2. N6-(1,2-Dicarboxyethyl)-AMP <=> AMP. N6-(1,2-Dicarboxyethyl)-AMP <=> Fumarate + AMP (R01083, EC 4.3.2.2). Catalysed by adenylosuccinate lyase: purB (NG665_05865).
3. AMP <=> ADP. ATP + AMP <=> 2 ADP (R00127, EC 2.7.4.3). Catalysed by adenylate kinase: NG665_06690.
4. ADP <=> ATP. ATP + NDP <=> ADP + Nucleoside triphosphate (R00331, EC 2.7.4.6). Catalysed by nucleoside-diphosphate kinase: ndk.

## C1-unit interconversion, prokaryotes (module M00140, complete in this genome)
1. Tetrahydrofolate <=> 5,10-Methylenetetrahydrofolate. 5,10-Methylenetetrahydrofolate + Glycine + H2O <=> Tetrahydrofolate + L-Serine (R00945, EC 2.1.2.1). Catalysed by glycine hydroxymethyltransferase: NG665_06225.
2. 5,10-Methylenetetrahydrofolate <=> 5,10-Methenyltetrahydrofolate. 5,10-Methylenetetrahydrofolate + NADP+ <=> 5,10-Methenyltetrahydrofolate + NADPH (R01220, EC 1.5.1.5). Catalysed by methylenetetrahydrofolate dehydrogenase (NADP+) / methenyltetrahydrofolate cyclohydrolase: NG665_06220.
3. 5,10-Methenyltetrahydrofolate <=> 10-Formyltetrahydrofolate. 5,10-Methenyltetrahydrofolate + H2O <=> 10-Formyltetrahydrofolate + H+ (R01655, EC 3.5.4.9). Catalysed by methylenetetrahydrofolate dehydrogenase (NADP+) / methenyltetrahydrofolate cyclohydrolase: NG665_06220.
4. 10-Formyltetrahydrofolate <=> Tetrahydrofolate. Tetrahydrofolate + Formate + ATP <=> ADP + Orthophosphate + 10-Formyltetrahydrofolate (R00943, EC 6.3.4.3). Catalysed by formate--tetrahydrofolate ligase: NG665_03980.

## Galactose degradation, Leloir pathway, galactose => alpha-D-glucose-1P (module M00632, complete in this genome)
1. D-Galactose <=> alpha-D-Galactose (R10619, EC 5.1.3.3). Catalysed by aldose 1-epimerase: NG665_05025.
2. alpha-D-Galactose <=> alpha-D-Galactose 1-phosphate. ATP + alpha-D-Galactose <=> ADP + alpha-D-Galactose 1-phosphate (R01092, EC 2.7.1.6). Catalysed by galactokinase: galK (NG665_05845).
3. alpha-D-Galactose 1-phosphate + UDP-glucose <=> UDP-alpha-D-galactose + D-Glucose 1-phosphate. UDP-glucose + alpha-D-Galactose 1-phosphate <=> D-Glucose 1-phosphate + UDP-alpha-D-galactose (R00955, EC 2.7.7.12). Catalysed by UDPglucose--hexose-1-phosphate uridylyltransferase: NG665_08260.
4. UDP-alpha-D-galactose <=> UDP-glucose. UDP-glucose <=> UDP-alpha-D-galactose (R00291, EC 5.1.3.2). Catalysed by UDP-glucose 4-epimerase: galE (NG665_08255).

## dTDP-L-Rha biosynthesis, Glc-1P => dTDP-L-Rha (module M00793, complete in this genome)
1. D-Glucose 1-phosphate <=> dTDP-glucose. dTTP + D-Glucose 1-phosphate <=> Diphosphate + dTDP-glucose (R02328, EC 2.7.7.24). Catalysed by glucose-1-phosphate thymidylyltransferase: rfbA (NG665_00295).
2. dTDP-glucose <=> dTDP-4-oxo-6-deoxy-D-glucose. dTDP-glucose <=> dTDP-4-oxo-6-deoxy-D-glucose + H2O (R06513, EC 4.2.1.46). Catalysed by dTDP-glucose 4,6-dehydratase: rfbB (NG665_00185).
3. dTDP-4-oxo-6-deoxy-D-glucose <=> dTDP-4-dehydro-beta-L-rhamnose (R06514, EC 5.1.3.13). Catalysed by dTDP-4-dehydrorhamnose 3,5-epimerase: NG665_00285.
4. dTDP-4-dehydro-beta-L-rhamnose <=> dTDP-L-rhamnose. dTDP-L-rhamnose + NADP+ <=> dTDP-4-dehydro-beta-L-rhamnose + NADPH + H+ (R02777, EC 1.1.1.133). Catalysed by dTDP-4-dehydrorhamnose reductase: rfbD (NG665_00270).

## Cysteine biosynthesis, serine => cysteine (module M00021, complete in this genome)
1. L-Serine <=> O-Acetyl-L-serine. L-Serine + Acetyl-CoA <=> O-Acetyl-L-serine + CoA (R00586, EC 2.3.1.30). Catalysed by serine O-acetyltransferase: cysE (NG665_02205).
2. O-Acetyl-L-serine + Hydrogen sulfide <=> L-Cysteine. O-Acetyl-L-serine + Hydrogen sulfide <=> L-Cysteine + Acetate (R00897, EC 2.5.1.47). Catalysed by cysteine synthase: cysK (NG665_02210).

## Phosphate acetyltransferase-acetate kinase pathway, acetyl-CoA => acetate (module M00579, complete in this genome)
1. Acetyl-CoA <=> Acetyl phosphate. Acetyl-CoA + Orthophosphate <=> CoA + Acetyl phosphate (R00230, EC 2.3.1.8). Catalysed by phosphate acetyltransferase: pta (NG665_06515).
2. Acetyl phosphate <=> Acetate. ATP + Acetate <=> ADP + Acetyl phosphate (R00315, EC 2.7.2.1). Catalysed by acetate kinase: NG665_06520.

## Proline degradation, proline => glutamate (module M00970, complete in this genome)
1. L-Proline <=> (S)-1-Pyrroline-5-carboxylate. L-Proline + Quinone <=> (S)-1-Pyrroline-5-carboxylate + Hydroquinone (R01253, EC 1.5.5.2). Catalysed by RHH-type transcriptional regulator, proline utilization regulon repressor / proline dehydrogenase / delta 1-pyrroline-5-carboxylate dehydrogenase: NG665_05080.
2. (S)-1-Pyrroline-5-carboxylate <=> L-Glutamate 5-semialdehyde. L-Glutamate 5-semialdehyde <=> (S)-1-Pyrroline-5-carboxylate + H2O (R03314). Non-enzymatic.
3. L-Glutamate 5-semialdehyde <=> L-Glutamate. L-Glutamate 5-semialdehyde + NADP+ + H2O <=> L-Glutamate + NADPH + H+ (R13148, EC 1.2.1.88). Catalysed by RHH-type transcriptional regulator, proline utilization regulon repressor / proline dehydrogenase / delta 1-pyrroline-5-carboxylate dehydrogenase: NG665_05080.

## Tetrahydrofolate biosynthesis, GTP => THF (module M00126, partly present)
1. GTP <=> Formamidopyrimidine nucleoside triphosphate. GTP + H2O <=> Formamidopyrimidine nucleoside triphosphate (R00428, EC 3.5.4.16). Catalysed by GTP cyclohydrolase IA: folE (NG665_01060).
2. Formamidopyrimidine nucleoside triphosphate <=> 2,5-Diaminopyrimidine nucleoside triphosphate. Formamidopyrimidine nucleoside triphosphate + H2O <=> 2,5-Diaminopyrimidine nucleoside triphosphate + Formate (R05046, EC 3.5.4.16). Catalysed by GTP cyclohydrolase IA: folE.
3. 2,5-Diaminopyrimidine nucleoside triphosphate <=> 2,5-Diamino-6-(5'-triphosphoryl-3',4'-trihydroxy-2'-oxopentyl)-amino-4-oxopyrimidine (R05048, EC 3.5.4.16). Catalysed by GTP cyclohydrolase IA: folE.
4. 2,5-Diamino-6-(5'-triphosphoryl-3',4'-trihydroxy-2'-oxopentyl)-amino-4-oxopyrimidine <=> 7,8-Dihydroneopterin 3'-triphosphate. 7,8-Dihydroneopterin 3'-triphosphate + H2O <=> 2,5-Diamino-6-(5'-triphosphoryl-3',4'-trihydroxy-2'-oxopentyl)-amino-4-oxopyrimidine (R04639, EC 3.5.4.16). Catalysed by GTP cyclohydrolase IA: folE.
5. 7,8-Dihydroneopterin 3'-triphosphate <=> Dihydroneopterin phosphate. Reaction R04638. No gene is listed for this step.
6. Dihydroneopterin phosphate <=> 7,8-Dihydroneopterin. Reaction R04621. No gene is listed for this step.
7. 7,8-Dihydroneopterin <=> 6-(Hydroxymethyl)-7,8-dihydropterin. 7,8-Dihydroneopterin <=> Glycolaldehyde + 6-(Hydroxymethyl)-7,8-dihydropterin (R03504, EC 4.1.2.25). Catalysed by dihydroneopterin aldolase / 2-amino-4-hydroxy-6-hydroxymethyldihydropteridine diphosphokinase: folK (NG665_01070).
8. 6-(Hydroxymethyl)-7,8-dihydropterin <=> 6-Hydroxymethyl-7,8-dihydropterin diphosphate. ATP + 6-(Hydroxymethyl)-7,8-dihydropterin <=> AMP + 6-Hydroxymethyl-7,8-dihydropterin diphosphate (R03503, EC 2.7.6.3). Catalysed by dihydroneopterin aldolase / 2-amino-4-hydroxy-6-hydroxymethyldihydropteridine diphosphokinase: folK.
9. From the product of step 7: 6-(Hydroxymethyl)-7,8-dihydropterin <=> Dihydropteroate. 6-(Hydroxymethyl)-7,8-dihydropterin + 4-Aminobenzoate <=> Dihydropteroate + H2O (R03066, EC 2.5.1.15). Catalysed by dihydropteroate synthase: folP (NG665_01065).
10. From the product of step 8: 6-Hydroxymethyl-7,8-dihydropterin diphosphate <=> Dihydropteroate. 6-Hydroxymethyl-7,8-dihydropterin diphosphate + 4-Aminobenzoate <=> Diphosphate + Dihydropteroate (R03067, EC 2.5.1.15). Catalysed by dihydropteroate synthase: folP.
11. Dihydropteroate <=> Dihydrofolate. ATP + Dihydropteroate + L-Glutamate <=> ADP + Orthophosphate + Dihydrofolate (R02237, EC 6.3.2.12, 6.3.2.17). Catalysed by dihydrofolate synthase / folylpolyglutamate synthase: NG665_02760.
12. Dihydrofolate <=> Tetrahydrofolate. Tetrahydrofolate + NAD+ <=> Dihydrofolate + NADH + H+ (R00936, EC 1.5.1.3). Catalysed by dihydrofolate reductase: NG665_01930. Alternatively: Tetrahydrofolate + NADP+ <=> Dihydrofolate + NADPH + H+ (R00939, EC 1.5.1.3). Catalysed by dihydrofolate reductase: NG665_01930.

## De novo purine biosynthesis, PRPP + glutamine => IMP (module M00048, partly present)
1. 5-Phospho-alpha-D-ribose 1-diphosphate + L-Glutamine <=> 5-Phosphoribosylamine. 5-Phosphoribosylamine + Diphosphate + L-Glutamate <=> L-Glutamine + 5-Phospho-alpha-D-ribose 1-diphosphate + H2O (R01072, EC 2.4.2.14). Catalysed by amidophosphoribosyltransferase: NG665_03945.
2. 5-Phosphoribosylamine <=> 5'-Phosphoribosylglycinamide. ATP + 5-Phosphoribosylamine + Glycine <=> ADP + Orthophosphate + 5'-Phosphoribosylglycinamide (R04144, EC 6.3.4.13). Catalysed by phosphoribosylamine---glycine ligase: purD (NG665_03970).
3. 5'-Phosphoribosylglycinamide <=> 5'-Phosphoribosyl-N-formylglycinamide. 10-Formyltetrahydrofolate + 5'-Phosphoribosylglycinamide <=> Tetrahydrofolate + 5'-Phosphoribosyl-N-formylglycinamide (R04325, EC 2.1.2.2). Catalysed by phosphoribosylglycinamide formyltransferase 1: purN (NG665_03955).
4. 5'-Phosphoribosyl-N-formylglycinamide <=> 2-(Formamido)-N1-(5'-phosphoribosyl)acetamidine. ATP + 5'-Phosphoribosyl-N-formylglycinamide + L-Glutamine + H2O <=> ADP + Orthophosphate + 2-(Formamido)-N1-(5'-phosphoribosyl)acetamidine + L-Glutamate (R04463, EC 6.3.5.3). Catalysed by phosphoribosylformylglycinamidine synthase: NG665_03975.
5. 2-(Formamido)-N1-(5'-phosphoribosyl)acetamidine <=> Aminoimidazole ribotide. ATP + 2-(Formamido)-N1-(5'-phosphoribosyl)acetamidine <=> ADP + Orthophosphate + Aminoimidazole ribotide (R04208, EC 6.3.3.1). Catalysed by phosphoribosylformylglycinamidine cyclo-ligase: purM (NG665_03950).
6. Aminoimidazole ribotide <=> 5-Carboxyamino-1-(5-phospho-D-ribosyl)imidazole. Reaction R07404. No gene is listed for this step.
7. 5-Carboxyamino-1-(5-phospho-D-ribosyl)imidazole <=> 1-(5-Phospho-D-ribosyl)-5-amino-4-imidazolecarboxylate (R07405, EC 5.4.99.18). Catalysed by 5-(carboxyamino)imidazole ribonucleotide mutase: purE (NG665_03935).
8. 1-(5-Phospho-D-ribosyl)-5-amino-4-imidazolecarboxylate <=> 1-(5'-Phosphoribosyl)-5-amino-4-(N-succinocarboxamide)-imidazole. ATP + 1-(5-Phospho-D-ribosyl)-5-amino-4-imidazolecarboxylate + L-Aspartate <=> ADP + Orthophosphate + 1-(5'-Phosphoribosyl)-5-amino-4-(N-succinocarboxamide)-imidazole (R04591, EC 6.3.2.6). Catalysed by phosphoribosylaminoimidazole-succinocarboxamide synthase: NG665_00860, NG665_03940.
9. 1-(5'-Phosphoribosyl)-5-amino-4-(N-succinocarboxamide)-imidazole <=> 1-(5'-Phosphoribosyl)-5-amino-4-imidazolecarboxamide. 1-(5'-Phosphoribosyl)-5-amino-4-(N-succinocarboxamide)-imidazole <=> Fumarate + 1-(5'-Phosphoribosyl)-5-amino-4-imidazolecarboxamide (R04559, EC 4.3.2.2). Catalysed by adenylosuccinate lyase: purB.
10. 1-(5'-Phosphoribosyl)-5-amino-4-imidazolecarboxamide <=> 1-(5'-Phosphoribosyl)-5-formamido-4-imidazolecarboxamide. 10-Formyltetrahydrofolate + 1-(5'-Phosphoribosyl)-5-amino-4-imidazolecarboxamide <=> Tetrahydrofolate + 1-(5'-Phosphoribosyl)-5-formamido-4-imidazolecarboxamide (R04560, EC 2.1.2.3). Catalysed by phosphoribosylaminoimidazolecarboxamide formyltransferase / IMP cyclohydrolase: NG665_03965.
11. 1-(5'-Phosphoribosyl)-5-formamido-4-imidazolecarboxamide <=> IMP. IMP + H2O <=> 1-(5'-Phosphoribosyl)-5-formamido-4-imidazolecarboxamide (R01127, EC 3.5.4.10). Catalysed by phosphoribosylaminoimidazolecarboxamide formyltransferase / IMP cyclohydrolase: NG665_03965; IMP cyclohydrolase: NG665_03960.

## Reductive pentose phosphate cycle (Calvin cycle) (module M00165, partly present)
1. CO2 + D-Ribulose 1,5-bisphosphate <=> 3-Phospho-D-glycerate. Reaction R00024. No gene is listed for this step.
2. 3-Phospho-D-glycerate <=> 3-Phospho-D-glyceroyl phosphate. Reaction R01512 (NG665_04435), as in step 7 of module M00001.
3. 3-Phospho-D-glyceroyl phosphate <=> D-Glyceraldehyde 3-phosphate. Reaction R01061 (gap), as in step 6 of module M00001.
4. D-Glyceraldehyde 3-phosphate <=> Glycerone phosphate. Reaction R01015 (tpiA), as in step 5 of module M00001.
5. D-Glyceraldehyde 3-phosphate + Glycerone phosphate <=> D-Fructose 1,6-bisphosphate. Reaction R01068 (fbaA), as in step 4 of module M00001.
6. D-Fructose 1,6-bisphosphate <=> D-Fructose 6-phosphate. Reaction R00762. No gene is listed for this step.
7. D-Fructose 6-phosphate + D-Glyceraldehyde 3-phosphate <=> D-Erythrose 4-phosphate + D-Xylulose 5-phosphate (R01067, EC 2.2.1.1). Catalysed by transketolase: tkt (NG665_04420).
8. D-Erythrose 4-phosphate + Glycerone phosphate <=> Sedoheptulose 1,7-bisphosphate. Sedoheptulose 1,7-bisphosphate <=> Glycerone phosphate + D-Erythrose 4-phosphate (R01829, EC 4.1.2.13). Catalysed by fructose-bisphosphate aldolase, class II: fbaA.
9. From the product of step 7: D-Erythrose 4-phosphate + D-Fructose 6-phosphate <=> Sedoheptulose 7-phosphate + D-Glyceraldehyde 3-phosphate. Reaction R08575. No gene is listed for this step.
10. From the product of step 8: Sedoheptulose 1,7-bisphosphate <=> Sedoheptulose 7-phosphate. Reaction R01845. No gene is listed for this step.
11. Sedoheptulose 7-phosphate + D-Glyceraldehyde 3-phosphate <=> D-Ribose 5-phosphate + D-Xylulose 5-phosphate (R01641, EC 2.2.1.1). Catalysed by transketolase: tkt.
12. D-Ribose 5-phosphate <=> D-Ribulose 5-phosphate (R01056, EC 5.3.1.6). Catalysed by ribose 5-phosphate isomerase B: NG665_02200.
13. From the product of step 11: D-Xylulose 5-phosphate <=> D-Ribulose 5-phosphate. D-Ribulose 5-phosphate <=> D-Xylulose 5-phosphate (R01529, EC 5.1.3.1). Catalysed by ribulose-phosphate 3-epimerase: rpe (NG665_04300).
14. D-Ribulose 5-phosphate <=> D-Ribulose 1,5-bisphosphate. Reaction R01523. No gene is listed for this step.

## Gluconeogenesis, oxaloacetate => fructose-6P (module M00003, partly present)
1. Oxaloacetate <=> Phosphoenolpyruvate. GTP + Oxaloacetate <=> GDP + Phosphoenolpyruvate + CO2 (R00431, EC 4.1.1.32). Catalysed by phosphoenolpyruvate carboxykinase (GTP): NG665_00855, NG665_02645. Alternatively: ITP + Oxaloacetate <=> IDP + Phosphoenolpyruvate + CO2 (R00726, EC 4.1.1.32). Catalysed by phosphoenolpyruvate carboxykinase (GTP): NG665_00855, NG665_02645.
2. Phosphoenolpyruvate <=> 2-Phospho-D-glycerate. Reaction R00658 (eno), as in step 9 of module M00001.
3. 2-Phospho-D-glycerate <=> 3-Phospho-D-glycerate. Reaction R01518 (NG665_07905), as in step 8 of module M00001.
4. 3-Phospho-D-glycerate <=> 3-Phospho-D-glyceroyl phosphate. Reaction R01512 (NG665_04435), as in step 7 of module M00001.
5. 3-Phospho-D-glyceroyl phosphate <=> D-Glyceraldehyde 3-phosphate. Reaction R01061 (gap), as in step 6 of module M00001.
6. D-Glyceraldehyde 3-phosphate <=> Glycerone phosphate. Reaction R01015 (tpiA), as in step 5 of module M00001.
7. Glycerone phosphate + D-Glyceraldehyde 3-phosphate <=> D-Fructose 1,6-bisphosphate. Reaction R01068 (fbaA), as in step 4 of module M00001.
8. D-Fructose 1,6-bisphosphate <=> D-Fructose 6-phosphate. Reaction R00762. No gene is listed for this step.

## C5 isoprenoid biosynthesis, non-mevalonate pathway (module M00096, partly present)
1. D-Glyceraldehyde 3-phosphate + Pyruvate <=> 1-Deoxy-D-xylulose 5-phosphate. Pyruvate + D-Glyceraldehyde 3-phosphate <=> 1-Deoxy-D-xylulose 5-phosphate + CO2 (R05636, EC 2.2.1.7). Catalysed by 1-deoxy-D-xylulose-5-phosphate synthase: dxs (NG665_03995).
2. 1-Deoxy-D-xylulose 5-phosphate <=> 2-C-Methyl-D-erythritol 4-phosphate. 2-C-Methyl-D-erythritol 4-phosphate + NADP+ <=> 1-Deoxy-D-xylulose 5-phosphate + NADPH + H+ (R05688, EC 1.1.1.267). Catalysed by 1-deoxy-D-xylulose-5-phosphate reductoisomerase: dxr (NG665_03010).
3. 2-C-Methyl-D-erythritol 4-phosphate <=> 4-(Cytidine 5'-diphospho)-2-C-methyl-D-erythritol. 2-C-Methyl-D-erythritol 4-phosphate + CTP <=> 4-(Cytidine 5'-diphospho)-2-C-methyl-D-erythritol + Diphosphate (R05633, EC 2.7.7.60). Catalysed by 2-C-methyl-D-erythritol 4-phosphate cytidylyltransferase: ispD (NG665_07895).
4. 4-(Cytidine 5'-diphospho)-2-C-methyl-D-erythritol <=> 2-Phospho-4-(cytidine 5'-diphospho)-2-C-methyl-D-erythritol. 4-(Cytidine 5'-diphospho)-2-C-methyl-D-erythritol + ATP <=> 2-Phospho-4-(cytidine 5'-diphospho)-2-C-methyl-D-erythritol + ADP (R05634, EC 2.7.1.148). Catalysed by 4-diphosphocytidyl-2-C-methyl-D-erythritol kinase: ispE (NG665_07515).
5. 2-Phospho-4-(cytidine 5'-diphospho)-2-C-methyl-D-erythritol <=> 2-C-Methyl-D-erythritol 2,4-cyclodiphosphate. 2-Phospho-4-(cytidine 5'-diphospho)-2-C-methyl-D-erythritol <=> 2-C-Methyl-D-erythritol 2,4-cyclodiphosphate + CMP (R05637, EC 4.6.1.12). Catalysed by 2-C-methyl-D-erythritol 2,4-cyclodiphosphate synthase: ispF (NG665_07890).
6. 2-C-Methyl-D-erythritol 2,4-cyclodiphosphate <=> 1-Hydroxy-2-methyl-2-butenyl 4-diphosphate. 2-C-Methyl-D-erythritol 2,4-cyclodiphosphate + 2 Reduced ferredoxin <=> 1-Hydroxy-2-methyl-2-butenyl 4-diphosphate + H2O + 2 Oxidized ferredoxin (R08689, EC 1.17.7.1). Catalysed by (E)-4-hydroxy-3-methylbut-2-enyl-diphosphate synthase: ispG (NG665_03020). Alternatively: 1-Hydroxy-2-methyl-2-butenyl 4-diphosphate + H2O + Oxidized flavodoxin <=> 2-C-Methyl-D-erythritol 2,4-cyclodiphosphate + Reduced flavodoxin (R10859, EC 1.17.7.3). Catalysed by (E)-4-hydroxy-3-methylbut-2-enyl-diphosphate synthase: ispG.
7. 1-Hydroxy-2-methyl-2-butenyl 4-diphosphate <=> Isopentenyl diphosphate. 1-Hydroxy-2-methyl-2-butenyl 4-diphosphate + 2 Reduced ferredoxin + 2 H+ <=> Isopentenyl diphosphate + 2 Oxidized ferredoxin + H2O (R05884, EC 1.17.7.4). Catalysed by 4-hydroxy-3-methylbut-2-en-1-yl diphosphate reductase: NG665_07365.
8. Isopentenyl diphosphate <=> Dimethylallyl diphosphate. Reaction R01123. No gene is listed for this step.

## Shikimate pathway, phosphoenolpyruvate + erythrose-4P => chorismate (module M00022, partly present)
1. Phosphoenolpyruvate + D-Erythrose 4-phosphate <=> 2-Dehydro-3-deoxy-D-arabino-heptonate 7-phosphate. Phosphoenolpyruvate + D-Erythrose 4-phosphate + H2O <=> 2-Dehydro-3-deoxy-D-arabino-heptonate 7-phosphate + Orthophosphate (R01826, EC 2.5.1.54). Catalysed by 3-deoxy-7-phosphoheptulonate synthase: NG665_03805.
2. 2-Dehydro-3-deoxy-D-arabino-heptonate 7-phosphate <=> 3-Dehydroquinate. 2-Dehydro-3-deoxy-D-arabino-heptonate 7-phosphate <=> 3-Dehydroquinate + Orthophosphate (R03083, EC 4.2.3.4). Catalysed by shikimate kinase / 3-dehydroquinate synthase: aroB (NG665_04245).
3. 3-Dehydroquinate <=> 3-Dehydroshikimate. 3-Dehydroquinate <=> 3-Dehydroshikimate + H2O (R03084, EC 4.2.1.10). Catalysed by 3-dehydroquinate dehydratase I: aroD (NG665_00575).
4. 3-Dehydroshikimate <=> Shikimate. Reaction R02413. No gene is listed for this step.
5. Shikimate <=> Shikimate 3-phosphate. ATP + Shikimate <=> ADP + Shikimate 3-phosphate (R02412, EC 2.7.1.71). Catalysed by shikimate kinase / 3-dehydroquinate synthase: aroB.
6. Shikimate 3-phosphate <=> 5-O-(1-Carboxyvinyl)-3-phosphoshikimate. Phosphoenolpyruvate + Shikimate 3-phosphate <=> Orthophosphate + 5-O-(1-Carboxyvinyl)-3-phosphoshikimate (R03460, EC 2.5.1.19). Catalysed by 3-phosphoshikimate 1-carboxyvinyltransferase: NG665_01410.
7. 5-O-(1-Carboxyvinyl)-3-phosphoshikimate <=> Chorismate. 5-O-(1-Carboxyvinyl)-3-phosphoshikimate <=> Chorismate + Orthophosphate (R01714, EC 4.2.3.5). Catalysed by chorismate synthase: aroC (NG665_04240).

## De novo pyrimidine biosynthesis, glutamine (+ PRPP) => UMP (module M00051, partly present)
1. L-Glutamine <=> Carbamoyl phosphate. 2 ATP + L-Glutamine + HCO3- + H2O <=> 2 ADP + Orthophosphate + L-Glutamate + Carbamoyl phosphate (R00575, EC 6.3.5.5). Catalysed by carbamoyl-phosphate synthase large subunit: carB (NG665_05140).
2. Carbamoyl phosphate <=> N-Carbamoyl-L-aspartate. Carbamoyl phosphate + L-Aspartate <=> Orthophosphate + N-Carbamoyl-L-aspartate (R01397, EC 2.1.3.2). Catalysed by aspartate carbamoyltransferase catalytic subunit: pyrB (NG665_05115).
3. N-Carbamoyl-L-aspartate <=> (S)-Dihydroorotate. (S)-Dihydroorotate + H2O <=> N-Carbamoyl-L-aspartate (R01993, EC 3.5.2.3). Catalysed by dihydroorotase: NG665_05145.
4. (S)-Dihydroorotate <=> Orotate. (S)-Dihydroorotate + NAD+ <=> Orotate + H+ + NADH (R01869, EC 1.3.1.14). Catalysed by dihydroorotate dehydrogenase electron transfer subunit: NG665_05135; dihydroorotate dehydrogenase (NAD+) catalytic subunit: NG665_05130.
5. Orotate + 5-Phospho-alpha-D-ribose 1-diphosphate <=> Orotidine 5'-phosphate. Orotidine 5'-phosphate + Diphosphate <=> Orotate + 5-Phospho-alpha-D-ribose 1-diphosphate (R01870, EC 2.4.2.10). Catalysed by orotate phosphoribosyltransferase: pyrE (NG665_05120).
6. Orotidine 5'-phosphate <=> UMP. Orotidine 5'-phosphate <=> UMP + CO2 (R00965, EC 4.1.1.23). Catalysed by orotidine-5'-phosphate decarboxylase: pyrF (NG665_05125).

## UDP-MurNAc biosynthesis, Fru-6P => UDP-MurNAc (module M00995, partly present)
1. D-Fructose 6-phosphate <=> D-Glucosamine 6-phosphate. Reaction R00768. No gene is listed for this step.
2. D-Glucosamine 6-phosphate <=> alpha-D-Glucosamine 1-phosphate. alpha-D-Glucosamine 1-phosphate <=> D-Glucosamine 6-phosphate (R02060, EC 5.4.2.10). Catalysed by phosphoglucosamine mutase: glmM (NG665_06630).
3. alpha-D-Glucosamine 1-phosphate <=> N-Acetyl-alpha-D-glucosamine 1-phosphate. Acetyl-CoA + alpha-D-Glucosamine 1-phosphate <=> CoA + N-Acetyl-alpha-D-glucosamine 1-phosphate (R05332, EC 2.3.1.157). Catalysed by bifunctional UDP-N-acetylglucosamine pyrophosphorylase / glucosamine-1-phosphate N-acetyltransferase: NG665_07475.
